Kdo transfer to lipid IVA III (Chlamydia) in an organism or community that the file does not name
Subsystem of bin_003 (David-Lee86/min-com-choc), a genome-scale metabolic model of an organism or community that the file does not name. It holds 3 reactions and 1 gene.

reaction | equation | compartment | EC | gene rule | PMID
RXN-11326: (KDO)3-lipid IVA (2->4) 3-deoxy-D-manno-octulosonic acid transferase | CMP-3-deoxy-β-D-manno-octulosonate + α-Kdo-(2->4)-α-Kdo-(2->6)-lipid IVA (E. coli) → α-Kdo-(2->4)-α-Kdo-(2->4)-α-Kdo-(2->6)-lipid IVA + CMP + H+ | cytosol | - | bin_003_contig2_58608_59882_- | -
RXN-11323: (KDO)2-lipid IVA (2-8) 3-deoxy-D-manno-octulosonic acid transferase | CMP-3-deoxy-β-D-manno-octulosonate + α-Kdo-(2->4)-α-Kdo-(2->6)-lipid IVA (E. coli) → α-Kdo-(2->8)-α-Kdo-(2->4)-α-Kdo-(2->6)-lipid IVA + CMP + H+ | cytosol | - | bin_003_contig2_58608_59882_- | -
RXN-11327: (KDO)3-lipid IVA (2-4) 3-deoxy-D-manno-octulosonic acid transferase | CMP-3-deoxy-β-D-manno-octulosonate + α-Kdo-(2->8)-α-Kdo-(2->4)-α-Kdo-(2->6)-lipid IVA → α-Kdo-(2->8)-[α-Kdo-(2->4)]-α-Kdo-(2->4)-α-Kdo-(2->6)-lipid IVA + CMP + H+ | cytosol | - | bin_003_contig2_58608_59882_- | -